ROS detoxification in Escherichia coli SCI 07
Subsystem of AGORA2 Escherichia coli SCI 07, a genome-scale metabolic model of Escherichia coli SCI 07, version 2.01. It holds 3 reactions and 6 genes.

reaction | equation | compartment | EC | gene rule | PMID
Superoxide Dismutase | 2 H+ + 2 superoxide => Hydrogen peroxide + O2 | cytosol | 1.15.1.1 | OQA_RS04110 or OQA_RS15595 or OQA_RS15645 | -
hydrogen peroxide reductase (thioredoxin) | Hydrogen peroxide + Reduced thioredoxin => 2 H2O + Oxidized thioredoxin | cytosol | 1.11.1.7 | OQA_RS04835 | -
Hydrogen-Peroxide:Hydrogen-Peroxide Oxidoreductase Ec:1.11.1.6 | 2 Hydrogen peroxide => 2 H2O + O2 | cytosol | 1.11.1.6 | OQA_RS03920 or OQA_RS15235 | -